One subsystem of Clostridium sp. SS2/1 (cgj-tang/MAMBO_MCMC_run), a genome-scale metabolic model of Clostridium sp. SS2/1: 3 reactions and 3 genes.
The model file names no subsystems; reactions are grouped by the subsystem or pathway that their identifiers have in BiGG, VMH, KEGG or MetaCyc, so a group may be only a fragment of its pathway.

1. methylglyoxal synthase, EC 4.2.3.3
   Dihydroxyacetone phosphate → methylglyoxal + phosphate  (cytosol)
   Genes: 0000000.0.peg.619

2. lactoylglutathione lyase, EC 4.4.1.5
   Reduced glutathione + methylglyoxal → (R)-S-lactoylglutathionate(1-)  (cytosol)
   Genes: 0000000.0.peg.598

3. hydroxyacylglutathione hydrolase, EC 3.1.2.6
   H2O + (R)-S-lactoylglutathionate(1-) → Reduced glutathione + H+ + (R)-lactate  (cytosol)
   Genes: 0000000.0.peg.323

Genes: 0000000.0.peg.323, 0000000.0.peg.598, 0000000.0.peg.619

Subsystem: Methylglyoxal Metabolism